Pathway: Nitrogen cycle - Niabella yanshanensis
KEGG pathway nyn01310
Organism: Niabella yanshanensis (Prokaryotes > Bacteria > Bacteroidota > Niabella)
Projected from a reference pathway through KEGG orthologs, so not all of it need apply to this organism.
Class: Pathway map

This map is essentially the same as map00910 Nitrogen metabolism, but an emphasis here is how chemical compounds are transformed as a biogeochemical cycle and how different microorganisms are involved in specific transformation processes represented by KEGG module M numbers. They include: nitrogen fixation of converting atmospheric nitrogen to ammonia by diazotrophs, such as Rhizobium and Klebsiella, nitrification or oxidation of ammonia to nitrite and nitrate by denitrifying bacteria, such as Nitrosospira, denitrification or reduction of nitrate ultimately to molecular nitrogen by denitrifying bacteria, such as Pseudomonas, dissimilatory nitrate reduction from nitrate to ammonia by many bacteria including Enterobacteria, and annamox or anaerobic ammonium oxidation for conversion of nitrite and ammonium ion directly to molecular nitrogen by certain Planctomycetota. In the nitrogen cycle, eukaryotes are involved only in the energy-consuming assimilatory nitrate reduction. More details of organism groups responsible for each transformation step can be viewed from Taxonomy mapping.

## Assimilatory nitrate reduction, nitrate => ammonia (module M00531, partly present)
1) Nitrate => Nitrite. Nitrite + Acceptor + H2O <=> Nitrate + Reduced acceptor (R00798, EC 1.7.99.-). Catalysed by assimilatory nitrate reductase catalytic subunit: U0035_18620.
2) Nitrite => Ammonia. Ammonia + 3 NAD+ + 2 H2O <=> Nitrite + 3 NADH + 3 H+ (R00787, EC 1.7.1.15). Catalysed by nitrite reductase (NADH) large subunit: nirB (U0035_18600); nitrite reductase (NADH) small subunit: nirD (U0035_18605).

## Further reactions
* Nitrous oxide => Nitrogen. Nitrogen + 2 Ferricytochrome c + H2O <=> Nitrous oxide + 2 Ferrocytochrome c + 2 H+ (R02804, EC 1.7.2.4). Catalysed by nitrous-oxide reductase: nosZ (U0035_08825).
